Path2Models BMID000000142449: Biotin metabolism
Organism: Staphylococcus aureus subsp. aureus HO 5096 0412
15 reactions and 10 genes.
The model assigns no subsystems; reactions are grouped by the KEGG pathway of their KEGG reaction, so a group may be only a fragment of its pathway. Arrows are two-way because the pipeline did not curate directions.

- H(+) + AMP + Holo-[carboxylase] <-> biotinyl-5'-AMP + Apo-[carboxylase] in the intracellular. Biotinyl-5'-AMP:apo-[carboxylase] ligase (AMP-forming) (EC 6.3.4.10, 6.3.4.11, 6.3.4.15, 6.3.4.9), encoded by SAEMRSA15_13170.
- H(+) + ATP + biotin <-> diphosphate(3-) + biotinyl-5'-AMP in the intracellular. biotin:CoA ligase (AMP-forming) (EC 6.2.1.11, 6.3.4.10, 6.3.4.11, 6.3.4.15, 6.3.4.9), encoded by SAEMRSA15_13170.
- 2 H(+) + dethiobiotin(1-) + 2 S-adenosyl-L-methionine + 2 e(-) + a sulfur acceptor <-> biotin + 2 5'-deoxyadenosine + 2 L-methionine zwitterion in the intracellular. dethiobiotin:sulfur sulfurtransferase (EC 2.8.1.6), encoded by SAEMRSA15_23240.
- 3 H(+) + dethiobiotin(1-) + ADP + phosphate <-> 7,8-diaminononanoate cation + CO(2) + ATP in the intracellular. 7,8-Diaminononanoate:carbon-dioxide cyclo-ligase (EC 6.3.3.3), encoded by SAEMRSA15_23260.
- H(+) + L-alanine zwitterion + pimeloyl-CoA(5-) <-> 8-amino-7-oxononanoic acid zwitterion + CoA + CO(2) in the intracellular. 6-Carboxyhexanoyl-CoA:L-alanine C-carboxyhexanoyltransferase (decarboxylating) (EC 2.3.1.47), encoded by SAEMRSA15_23230.
- 8-amino-7-oxononanoic acid zwitterion + S-adenosyl-L-methionine <-> 7,8-diaminononanoate cation + S-adenosyl-4-methylthio-2-oxobutanoate in the intracellular. S-Adenosyl-L-methionine:8-amino-7-oxononanoate aminotransferase (EC 2.6.1.62), encoded by SAEMRSA15_23250.
- 8-amino-7-oxononanoic acid zwitterion + CO(2) + holo-[acyl-carrier protein] <-> Pimelyl-[acyl-carrier protein] + L-alanine zwitterion in the intracellular. RXN-11484.c (EC 2.3.1.47), encoded by SAEMRSA15_23230.
- CO(2) + holo-[acyl-carrier protein] + 3-Ketopimeloyl-[acp] methyl ester <-> carboxyacetyl-[acyl-carrier protein] + Glutaryl-[acp] methyl ester in the intracellular. glutaryl-[acp]-methyl-ester:malonyl-[acyl-carrier protein] C-acyltransferase (decarboxylating) (EC 2.3.1.179, 2.3.1.41), encoded by SAEMRSA15_08130.
- H(+) + NADPH + Enoylglutaryl-[acp] methyl ester <-> NADP(+) + Glutaryl-[acp] methyl ester in the intracellular. glutaryl-[acp]-methyl-ester:NADP+ oxidoreductase (EC 1.3.1.10), encoded by SAEMRSA15_08410.
- H(+) + NADPH + 3-Ketoglutaryl-[acp] methyl ester <-> NADP(+) + 3-Hydroxyglutaryl-[acp] methyl ester in the intracellular. 3-hydroxyglutaryl-[acp]-methyl-ester:NADP+ oxidoreductase (EC 1.1.1.100), encoded by SAEMRSA15_10640 or SAEMRSA15_11130.
- H2O + Enoylglutaryl-[acp] methyl ester <-> 3-Hydroxyglutaryl-[acp] methyl ester in the intracellular. 3-hydroxyglutaryl-[acp]-methyl-ester hydro-lyase (EC 4.2.1.59), encoded by SAEMRSA15_20070.
- H(+) + NADPH + 3-Ketopimeloyl-[acp] methyl ester <-> NADP(+) + 3-Hydroxypimeloyl-[acp] methyl ester in the intracellular. 3-hydroxypimeloyl-[acp]-methyl-ester:NADP+ oxidoreductase (EC 1.1.1.100), encoded by SAEMRSA15_10640 or SAEMRSA15_11130.
- H2O + Enoylpimeloyl-[acp] methyl ester <-> 3-Hydroxypimeloyl-[acp] methyl ester in the intracellular. 3-hydroxypimeloyl-[acp]-methyl-ester hydro-lyase (EC 4.2.1.59), encoded by SAEMRSA15_20070.
- H(+) + NADPH + Enoylpimeloyl-[acp] methyl ester <-> Pimelyl-[acyl-carrier protein] methyl ester + NADP(+) in the intracellular. pimelyl-[acyl-carrier protein]-methyl-ester:NADP+ oxidoreductase (EC 1.3.1.10), encoded by SAEMRSA15_08410.
- CO(2) + holo-[acyl-carrier protein] + 3-Ketoglutaryl-[acp] methyl ester <-> carboxyacetyl-[acyl-carrier protein] + Malonyl-[acp] methyl ester in the intracellular. malonyl-[acyl-carrier protein]-methyl-ester:malonyl-[acyl-carrier protein] C-acyltransferase (EC 2.3.1.179, 2.3.1.41), encoded by SAEMRSA15_08130.

Genes: SAEMRSA15_13170, SAEMRSA15_23240, SAEMRSA15_23260, SAEMRSA15_23250, SAEMRSA15_23230, SAEMRSA15_10640, SAEMRSA15_11130, SAEMRSA15_20070, SAEMRSA15_08410, SAEMRSA15_08130